Fatty acid metabolism - Campylobacter vicugnae
KEGG pathway camz01212
Organism: Campylobacter vicugnae (Prokaryotes > Bacteria > Campylobacterota > Campylobacter)
Derived from the reference map by orthology, which does not show that the pathway is active here.
Class: Pathway map

[Fatty acid biosynthesis, elongation (module M00083, complete in this genome)]
(1) Acetyl-[acyl-carrier protein] + Malonyl-[acyl-carrier protein] => Acetoacetyl-[acp]. Acetyl-[acyl-carrier protein] + Malonyl-[acyl-carrier protein] <=> Acetoacetyl-[acp] + CO2 + Acyl-carrier protein (R04355, EC 2.3.1.179). Catalysed by 3-oxoacyl-[acyl-carrier-protein] synthase II: fabF (CVIC12175_0392).
(2) Acetoacetyl-[acp] => (3R)-3-Hydroxybutanoyl-[acyl-carrier protein]. (3R)-3-Hydroxybutanoyl-[acyl-carrier protein] + NADP+ <=> Acetoacetyl-[acp] + NADPH + H+ (R04533, EC 1.1.1.100). Catalysed by 3-oxoacyl-[acyl-carrier protein] reductase: fabG (CVIC12175_0394).
(3) (3R)-3-Hydroxybutanoyl-[acyl-carrier protein] => But-2-enoyl-[acyl-carrier protein]. (3R)-3-Hydroxybutanoyl-[acyl-carrier protein] <=> But-2-enoyl-[acyl-carrier protein] + H2O (R04428, EC 4.2.1.59). Catalysed by 3-hydroxyacyl-[acyl-carrier-protein] dehydratase: fabZ (CVIC12175_0251).
(4) But-2-enoyl-[acyl-carrier protein] => Butyryl-[acp]. Butyryl-[acp] + NAD+ <=> But-2-enoyl-[acyl-carrier protein] + NADH + H+ (R04429, EC 1.3.1.9). Catalysed by enoyl-[acyl-carrier protein] reductase I: fabI (CVIC12175_1272). Alternatively: Butyryl-[acp] + NADP+ <=> But-2-enoyl-[acyl-carrier protein] + NADPH + H+ (R04430, EC 1.3.1.10). Catalysed by enoyl-[acyl-carrier protein] reductase I: fabI.
(5) Butyryl-[acp] + Malonyl-[acyl-carrier protein] => 3-Oxohexanoyl-[acp]. Butyryl-[acp] + Malonyl-[acyl-carrier protein] <=> 3-Oxohexanoyl-[acp] + CO2 + Acyl-carrier protein (R04952, EC 2.3.1.179). Catalysed by 3-oxoacyl-[acyl-carrier-protein] synthase II: fabF.
(6) 3-Oxohexanoyl-[acp] => (3R)-3-Hydroxyhexanoyl-[acyl-carrier protein]. (3R)-3-Hydroxyhexanoyl-[acyl-carrier protein] + NADP+ <=> 3-Oxohexanoyl-[acp] + NADPH + H+ (R04953, EC 1.1.1.100). Catalysed by 3-oxoacyl-[acyl-carrier protein] reductase: fabG.
(7) (3R)-3-Hydroxyhexanoyl-[acyl-carrier protein] => trans-Hex-2-enoyl-[acp]. (3R)-3-Hydroxyhexanoyl-[acyl-carrier protein] <=> trans-Hex-2-enoyl-[acp] + H2O (R04954, EC 4.2.1.59). Catalysed by 3-hydroxyacyl-[acyl-carrier-protein] dehydratase: fabZ.
(8) trans-Hex-2-enoyl-[acp] => Hexanoyl-[acp]. Hexanoyl-[acp] + NAD+ <=> trans-Hex-2-enoyl-[acp] + NADH + H+ (R04955, EC 1.3.1.9). Catalysed by enoyl-[acyl-carrier protein] reductase I: fabI. Alternatively: Hexanoyl-[acp] + NADP+ <=> trans-Hex-2-enoyl-[acp] + NADPH + H+ (R04956, EC 1.3.1.10). Catalysed by enoyl-[acyl-carrier protein] reductase I: fabI.
(9) Hexanoyl-[acp] + Malonyl-[acyl-carrier protein] => 3-Oxooctanoyl-[acp]. Hexanoyl-[acp] + Malonyl-[acyl-carrier protein] <=> 3-Oxooctanoyl-[acp] + CO2 + Acyl-carrier protein (R04957, EC 2.3.1.179). Catalysed by 3-oxoacyl-[acyl-carrier-protein] synthase II: fabF.
(10) 3-Oxooctanoyl-[acp] => (3R)-3-Hydroxyoctanoyl-[acyl-carrier protein]. (3R)-3-Hydroxyoctanoyl-[acyl-carrier protein] + NADP+ <=> 3-Oxooctanoyl-[acp] + NADPH + H+ (R04536, EC 1.1.1.100). Catalysed by 3-oxoacyl-[acyl-carrier protein] reductase: fabG.
(11) (3R)-3-Hydroxyoctanoyl-[acyl-carrier protein] => trans-Oct-2-enoyl-[acp]. (3R)-3-Hydroxyoctanoyl-[acyl-carrier protein] <=> trans-Oct-2-enoyl-[acp] + H2O (R04537, EC 4.2.1.59). Catalysed by 3-hydroxyacyl-[acyl-carrier-protein] dehydratase: fabZ.
(12) trans-Oct-2-enoyl-[acp] => Octanoyl-[acp]. Octanoyl-[acp] + NAD+ <=> trans-Oct-2-enoyl-[acp] + NADH + H+ (R04958, EC 1.3.1.9). Catalysed by enoyl-[acyl-carrier protein] reductase I: fabI. Alternatively: Octanoyl-[acp] + NADP+ <=> trans-Oct-2-enoyl-[acp] + NADPH + H+ (R04959, EC 1.3.1.10). Catalysed by enoyl-[acyl-carrier protein] reductase I: fabI.
(13) Octanoyl-[acp] + Malonyl-[acyl-carrier protein] => 3-Oxodecanoyl-[acp]. Octanoyl-[acp] + Malonyl-[acyl-carrier protein] <=> 3-Oxodecanoyl-[acp] + CO2 + Acyl-carrier protein (R04960, EC 2.3.1.179). Catalysed by 3-oxoacyl-[acyl-carrier-protein] synthase II: fabF.
(14) 3-Oxodecanoyl-[acp] => (3R)-3-Hydroxydecanoyl-[acyl-carrier protein]. (3R)-3-Hydroxydecanoyl-[acyl-carrier protein] + NADP+ <=> 3-Oxodecanoyl-[acp] + NADPH (R04534, EC 1.1.1.100). Catalysed by 3-oxoacyl-[acyl-carrier protein] reductase: fabG.
(15) (3R)-3-Hydroxydecanoyl-[acyl-carrier protein] => trans-Dec-2-enoyl-[acp]. (3R)-3-Hydroxydecanoyl-[acyl-carrier protein] <=> trans-Dec-2-enoyl-[acp] + H2O (R04535, EC 4.2.1.59). Catalysed by 3-hydroxyacyl-[acyl-carrier-protein] dehydratase: fabZ.
(16) trans-Dec-2-enoyl-[acp] => Decanoyl-[acp]. Decanoyl-[acp] + NAD+ <=> trans-Dec-2-enoyl-[acp] + NADH + H+ (R04961, EC 1.3.1.9). Catalysed by enoyl-[acyl-carrier protein] reductase I: fabI. Alternatively: Decanoyl-[acp] + NADP+ <=> trans-Dec-2-enoyl-[acp] + NADPH + H+ (R04962, EC 1.3.1.10). Catalysed by enoyl-[acyl-carrier protein] reductase I: fabI.
(17) Decanoyl-[acp] + Malonyl-[acyl-carrier protein] => 3-Oxododecanoyl-[acp]. Decanoyl-[acp] + Malonyl-[acyl-carrier protein] <=> 3-Oxododecanoyl-[acp] + CO2 + Acyl-carrier protein (R04963, EC 2.3.1.179). Catalysed by 3-oxoacyl-[acyl-carrier-protein] synthase II: fabF.
(18) 3-Oxododecanoyl-[acp] => (3R)-3-Hydroxydodecanoyl-[acyl-carrier protein]. (3R)-3-Hydroxydodecanoyl-[acyl-carrier protein] + NADP+ <=> 3-Oxododecanoyl-[acp] + NADPH + H+ (R04964, EC 1.1.1.100). Catalysed by 3-oxoacyl-[acyl-carrier protein] reductase: fabG.
(19) (3R)-3-Hydroxydodecanoyl-[acyl-carrier protein] => trans-Dodec-2-enoyl-[acp]. (3R)-3-Hydroxydodecanoyl-[acyl-carrier protein] <=> trans-Dodec-2-enoyl-[acp] + H2O (R04965, EC 4.2.1.59). Catalysed by 3-hydroxyacyl-[acyl-carrier-protein] dehydratase: fabZ.
(20) trans-Dodec-2-enoyl-[acp] => Dodecanoyl-[acyl-carrier protein]. Dodecanoyl-[acyl-carrier protein] + NAD+ <=> trans-Dodec-2-enoyl-[acp] + NADH + H+ (R04724, EC 1.3.1.9). Catalysed by enoyl-[acyl-carrier protein] reductase I: fabI. Alternatively: Dodecanoyl-[acyl-carrier protein] + NADP+ <=> trans-Dodec-2-enoyl-[acp] + NADPH + H+ (R04725, EC 1.3.1.10). Catalysed by enoyl-[acyl-carrier protein] reductase I: fabI.
(21) Dodecanoyl-[acyl-carrier protein] + Malonyl-[acyl-carrier protein] => 3-Oxotetradecanoyl-[acp]. Dodecanoyl-[acyl-carrier protein] + Malonyl-[acyl-carrier protein] <=> 3-Oxotetradecanoyl-[acp] + CO2 + Acyl-carrier protein (R04726, EC 2.3.1.179). Catalysed by 3-oxoacyl-[acyl-carrier-protein] synthase II: fabF.
(22) 3-Oxotetradecanoyl-[acp] => (3R)-3-Hydroxytetradecanoyl-[acyl-carrier protein]. (3R)-3-Hydroxytetradecanoyl-[acyl-carrier protein] + NADP+ <=> 3-Oxotetradecanoyl-[acp] + NADPH + H+ (R04566, EC 1.1.1.100). Catalysed by 3-oxoacyl-[acyl-carrier protein] reductase: fabG.
(23) (3R)-3-Hydroxytetradecanoyl-[acyl-carrier protein] => trans-Tetradec-2-enoyl-[acp]. (3R)-3-Hydroxytetradecanoyl-[acyl-carrier protein] <=> trans-Tetradec-2-enoyl-[acp] + H2O (R04568, EC 4.2.1.59). Catalysed by 3-hydroxyacyl-[acyl-carrier-protein] dehydratase: fabZ.
(24) trans-Tetradec-2-enoyl-[acp] => Tetradecanoyl-[acp]. Tetradecanoyl-[acp] + NAD+ <=> trans-Tetradec-2-enoyl-[acp] + NADH + H+ (R04966, EC 1.3.1.9). Catalysed by enoyl-[acyl-carrier protein] reductase I: fabI. Alternatively: Tetradecanoyl-[acp] + NADP+ <=> trans-Tetradec-2-enoyl-[acp] + NADPH + H+ (R04967, EC 1.3.1.10). Catalysed by enoyl-[acyl-carrier protein] reductase I: fabI.
(25) Tetradecanoyl-[acp] + Malonyl-[acyl-carrier protein] => 3-Oxohexadecanoyl-[acp]. Tetradecanoyl-[acp] + Malonyl-[acyl-carrier protein] <=> 3-Oxohexadecanoyl-[acp] + CO2 + Acyl-carrier protein (R04968, EC 2.3.1.179). Catalysed by 3-oxoacyl-[acyl-carrier-protein] synthase II: fabF.
(26) 3-Oxohexadecanoyl-[acp] => (3R)-3-Hydroxypalmitoyl-[acyl-carrier protein]. (3R)-3-Hydroxypalmitoyl-[acyl-carrier protein] + NADP+ <=> 3-Oxohexadecanoyl-[acp] + NADPH + H+ (R04543, EC 1.1.1.100). Catalysed by 3-oxoacyl-[acyl-carrier protein] reductase: fabG.
(27) (3R)-3-Hydroxypalmitoyl-[acyl-carrier protein] => trans-Hexadec-2-enoyl-[acp]. (3R)-3-Hydroxypalmitoyl-[acyl-carrier protein] <=> trans-Hexadec-2-enoyl-[acp] + H2O (R04544, EC 4.2.1.59). Catalysed by 3-hydroxyacyl-[acyl-carrier-protein] dehydratase: fabZ.
(28) trans-Hexadec-2-enoyl-[acp] => Hexadecanoyl-[acp]. Hexadecanoyl-[acp] + NAD+ <=> trans-Hexadec-2-enoyl-[acp] + NADH + H+ (R04969, EC 1.3.1.9). Catalysed by enoyl-[acyl-carrier protein] reductase I: fabI. Alternatively: Hexadecanoyl-[acp] + NADP+ <=> trans-Hexadec-2-enoyl-[acp] + NADPH + H+ (R04970, EC 1.3.1.10). Catalysed by enoyl-[acyl-carrier protein] reductase I: fabI.

[Fatty acid biosynthesis, initiation (module M00082, complete in this genome)]
(1) Acetyl-CoA => Malonyl-CoA. ATP + Acetyl-CoA + HCO3- <=> ADP + Orthophosphate + Malonyl-CoA (R00742, EC 6.4.1.2). Catalysed by acetyl-CoA carboxylase, biotin carboxylase subunit: accC (CVIC12175_0293); acetyl-CoA carboxylase carboxyl transferase subunit alpha: accA (CVIC12175_0391); acetyl-CoA carboxylase carboxyl transferase subunit beta: accD (CVIC12175_1291); acetyl-CoA carboxylase biotin carboxyl carrier protein: accB (CVIC12175_0292).
(2) Malonyl-CoA => Malonyl-[acyl-carrier protein]. Malonyl-CoA + Acyl-carrier protein <=> CoA + Malonyl-[acyl-carrier protein] (R01626, EC 2.3.1.39). Catalysed by [acyl-carrier-protein] S-malonyltransferase: fabD (CVIC12175_0356).
(3) From the substrate of step 1: Acetyl-CoA => Acetyl-[acyl-carrier protein]. Reaction R01624. No gene is listed for this step.
(4) Acetyl-[acyl-carrier protein] + Malonyl-[acyl-carrier protein] => Acetoacetyl-[acp]. Reaction R04355 (fabF), as in step 1 of module M00083.
- Alternative to steps 3-4: Acetyl-CoA + Malonyl-[acyl-carrier protein] => Acetoacetyl-[acp]. Acetyl-CoA + Malonyl-[acyl-carrier protein] <=> Acetoacetyl-[acp] + CoA + CO2 (R10707, EC 2.3.1.180). Catalysed by 3-oxoacyl-[acyl-carrier-protein] synthase III: CVIC12175_1105, fabH (CVIC12175_1372).

[Further reactions]
- Hexadecanoic acid => Palmitoyl-CoA. ATP + Hexadecanoic acid + CoA <=> AMP + Palmitoyl-CoA + Diphosphate (R01280, EC 6.2.1.3). Catalysed by long-chain-fatty-acid---CoA ligase: CVIC12175_0134.
- Hexadecanoyl-[acp] => 3-Oxostearoyl-[acp]. Hexadecanoyl-[acp] + Malonyl-[acyl-carrier protein] <=> 3-Oxostearoyl-[acp] + Acyl-carrier protein + CO2 (R07762, EC 2.3.1.179). Catalysed by 3-oxoacyl-[acyl-carrier-protein] synthase II: fabF.
- 3-Oxostearoyl-[acp] => (3R)-3-Hydroxyoctadecanoyl-[acyl-carrier protein]. 3-Oxostearoyl-[acp] + NADPH + H+ <=> (3R)-3-Hydroxyoctadecanoyl-[acyl-carrier protein] + NADP+ (R07763, EC 1.1.1.100). Catalysed by 3-oxoacyl-[acyl-carrier protein] reductase: fabG.
- (3R)-3-Hydroxyoctadecanoyl-[acyl-carrier protein] => (2E)-Octadecenoyl-[acp]. (3R)-3-Hydroxyoctadecanoyl-[acyl-carrier protein] <=> (2E)-Octadecenoyl-[acp] + H2O (R07764, EC 2.3.1.-, 4.2.1.-). Catalysed by 3-hydroxyacyl-[acyl-carrier-protein] dehydratase: fabZ.
- (2E)-Octadecenoyl-[acp] => Octadecanoyl-[acyl-carrier protein]. (2E)-Octadecenoyl-[acp] + NADH + H+ <=> Octadecanoyl-[acyl-carrier protein] + NAD+ (R07765, EC 1.3.1.9). Catalysed by enoyl-[acyl-carrier protein] reductase I: fabI.

[Modules complete in this genome]
- beta-Oxidation, acyl-CoA synthesis (M00086)
- Fatty acid biosynthesis, initiation (M00082)
- Fatty acid biosynthesis, elongation (M00083)
